Pathway: Biosynthesis of secondary metabolites - Francisella philomiragia O#319-036 (part 1 of 2)
KEGG pathway fpm01110
Organism: Francisella philomiragia O#319-036 (Prokaryotes > Bacteria > other Gammaproteobacteria > Francisella)
The steps and any description are KEGG's general ones. This genome's genes are matched to them by orthology.
Class: Pathway map

Valine/isoleucine biosynthesis, pyruvate => valine / 2-oxobutanoate => isoleucine (module M00019, complete in this genome):
1. Pyruvate <=> (S)-2-Acetolactate. (S)-2-Acetolactate + CO2 <=> 2 Pyruvate (R00226, EC 2.2.1.6). Catalysed by acetolactate synthase I/II/III large subunit: ilvB (LA56_612), LA56_838; acetolactate synthase I/III small subunit: LA56_611.
2. (S)-2-Acetolactate <=> 3-Hydroxy-3-methyl-2-oxobutanoic acid (R05071, EC 1.1.1.86). Catalysed by ketol-acid reductoisomerase: ilvC (LA56_610).
3. 3-Hydroxy-3-methyl-2-oxobutanoic acid <=> (R)-2,3-Dihydroxy-3-methylbutanoate. (R)-2,3-Dihydroxy-3-methylbutanoate + NADP+ <=> 3-Hydroxy-3-methyl-2-oxobutanoic acid + NADPH + H+ (R04440, EC 1.1.1.86). Catalysed by ketol-acid reductoisomerase: ilvC.
* Alternative to steps 2-3: (S)-2-Acetolactate => (R)-2,3-Dihydroxy-3-methylbutanoate. (R)-2,3-Dihydroxy-3-methylbutanoate + NADP+ <=> (S)-2-Acetolactate + NADPH + H+ (R04439, EC 1.1.1.86). Catalysed by ketol-acid reductoisomerase: ilvC.
4. (R)-2,3-Dihydroxy-3-methylbutanoate <=> 3-Methyl-2-oxobutanoic acid. (R)-2,3-Dihydroxy-3-methylbutanoate <=> 3-Methyl-2-oxobutanoic acid + H2O (R04441, EC 4.2.1.9). Catalysed by dihydroxy-acid dehydratase: ilvD (LA56_613).
5. 3-Methyl-2-oxobutanoic acid <=> L-Valine. L-Valine + 2-Oxoglutarate <=> 3-Methyl-2-oxobutanoic acid + L-Glutamate (R01214, EC 2.6.1.42). Catalysed by branched-chain amino acid aminotransferase: ilvE (LA56_1405).
6. New starting compound: 2-Oxobutanoate <=> (S)-2-Aceto-2-hydroxybutanoate. Pyruvate + 2-Oxobutanoate <=> (S)-2-Aceto-2-hydroxybutanoate + CO2 (R08648, EC 2.2.1.6). Catalysed by acetolactate synthase I/II/III large subunit: ilvB, LA56_838; acetolactate synthase I/III small subunit: LA56_611.
7. (S)-2-Aceto-2-hydroxybutanoate <=> (R)-3-Hydroxy-3-methyl-2-oxopentanoate (R05069, EC 1.1.1.86). Catalysed by ketol-acid reductoisomerase: ilvC.
8. (R)-3-Hydroxy-3-methyl-2-oxopentanoate <=> (R)-2,3-Dihydroxy-3-methylpentanoate. (R)-2,3-Dihydroxy-3-methylpentanoate + NADP+ <=> (R)-3-Hydroxy-3-methyl-2-oxopentanoate + NADPH + H+ (R05068, EC 1.1.1.86). Catalysed by ketol-acid reductoisomerase: ilvC.
9. (R)-2,3-Dihydroxy-3-methylpentanoate <=> (S)-3-Methyl-2-oxopentanoic acid. (R)-2,3-Dihydroxy-3-methylpentanoate <=> (S)-3-Methyl-2-oxopentanoic acid + H2O (R05070, EC 4.2.1.9). Catalysed by dihydroxy-acid dehydratase: ilvD.
10. (S)-3-Methyl-2-oxopentanoic acid <=> L-Isoleucine. L-Isoleucine + 2-Oxoglutarate <=> (S)-3-Methyl-2-oxopentanoic acid + L-Glutamate (R02199, EC 2.6.1.42). Catalysed by branched-chain amino acid aminotransferase: ilvE.

Histidine biosynthesis, PRPP => histidine (module M00026, complete in this genome):
1. 5-Phospho-alpha-D-ribose 1-diphosphate <=> 1-(5-Phospho-D-ribosyl)-ATP. 1-(5-Phospho-D-ribosyl)-ATP + Diphosphate <=> ATP + 5-Phospho-alpha-D-ribose 1-diphosphate (R01071, EC 2.4.2.17). Catalysed by ATP phosphoribosyltransferase: hisG (LA56_233).
2. 1-(5-Phospho-D-ribosyl)-ATP <=> Phosphoribosyl-AMP. 1-(5-Phospho-D-ribosyl)-ATP + H2O <=> Phosphoribosyl-AMP + Diphosphate (R04035, EC 3.6.1.31). Catalysed by phosphoribosyl-AMP cyclohydrolase / phosphoribosyl-ATP pyrophosphohydrolase: hisE (LA56_240).
3. Phosphoribosyl-AMP <=> 5-(5-Phospho-D-ribosylaminoformimino)-1-(5-phosphoribosyl)-imidazole-4-carboxamide. Phosphoribosyl-AMP + H2O <=> 5-(5-Phospho-D-ribosylaminoformimino)-1-(5-phosphoribosyl)-imidazole-4-carboxamide (R04037, EC 3.5.4.19). Catalysed by phosphoribosyl-AMP cyclohydrolase / phosphoribosyl-ATP pyrophosphohydrolase: hisE.
4. 5-(5-Phospho-D-ribosylaminoformimino)-1-(5-phosphoribosyl)-imidazole-4-carboxamide <=> N-(5'-Phospho-D-1'-ribulosylformimino)-5-amino-1-(5''-phospho-D-ribosyl)-4-imidazolecarboxamide (R04640, EC 5.3.1.16). Catalysed by phosphoribosylformimino-5-aminoimidazole carboxamide ribotide isomerase: hisA (LA56_238).
5. N-(5'-Phospho-D-1'-ribulosylformimino)-5-amino-1-(5''-phospho-D-ribosyl)-4-imidazolecarboxamide <=> D-erythro-1-(Imidazol-4-yl)glycerol 3-phosphate. N-(5'-Phospho-D-1'-ribulosylformimino)-5-amino-1-(5''-phospho-D-ribosyl)-4-imidazolecarboxamide + L-Glutamine <=> D-erythro-1-(Imidazol-4-yl)glycerol 3-phosphate + 1-(5'-Phosphoribosyl)-5-amino-4-imidazolecarboxamide + L-Glutamate (R04558, EC 4.3.2.10). Catalysed by imidazole glycerol-phosphate synthase subunit HisF: hisF (LA56_239); imidazole glycerol-phosphate synthase subunit HisH: hisH (LA56_237).
6. D-erythro-1-(Imidazol-4-yl)glycerol 3-phosphate <=> 3-(Imidazol-4-yl)-2-oxopropyl phosphate. D-erythro-1-(Imidazol-4-yl)glycerol 3-phosphate <=> 3-(Imidazol-4-yl)-2-oxopropyl phosphate + H2O (R03457, EC 4.2.1.19). Catalysed by imidazoleglycerol-phosphate dehydratase / histidinol-phosphatase: hisB (LA56_236).
7. 3-(Imidazol-4-yl)-2-oxopropyl phosphate <=> L-Histidinol phosphate. L-Histidinol phosphate + 2-Oxoglutarate <=> 3-(Imidazol-4-yl)-2-oxopropyl phosphate + L-Glutamate (R03243, EC 2.6.1.9). Catalysed by histidinol-phosphate aminotransferase: hisC (LA56_235).
8. L-Histidinol phosphate <=> L-Histidinol. L-Histidinol phosphate + H2O <=> L-Histidinol + Orthophosphate (R03013, EC 3.1.3.15). Catalysed by imidazoleglycerol-phosphate dehydratase / histidinol-phosphatase: hisB.
9. L-Histidinol <=> L-Histidinal. L-Histidinol + NAD+ <=> L-Histidinal + NADH + H+ (R03012, EC 1.1.1.23). Catalysed by histidinol dehydrogenase: hisD (LA56_234).
10. L-Histidinal <=> L-Histidine. L-Histidinal + H2O + NAD+ <=> L-Histidine + NADH + H+ (R01163, EC 1.1.1.23). Catalysed by histidinol dehydrogenase: hisD.

Shikimate pathway, phosphoenolpyruvate + erythrose-4P => chorismate (module M00022, complete in this genome):
1. Phosphoenolpyruvate + D-Erythrose 4-phosphate <=> 2-Dehydro-3-deoxy-D-arabino-heptonate 7-phosphate. Phosphoenolpyruvate + D-Erythrose 4-phosphate + H2O <=> 2-Dehydro-3-deoxy-D-arabino-heptonate 7-phosphate + Orthophosphate (R01826, EC 2.5.1.54). Catalysed by 3-deoxy-7-phosphoheptulonate synthase: LA56_404.
2. 2-Dehydro-3-deoxy-D-arabino-heptonate 7-phosphate <=> 3-Dehydroquinate. 2-Dehydro-3-deoxy-D-arabino-heptonate 7-phosphate <=> 3-Dehydroquinate + Orthophosphate (R03083, EC 4.2.3.4). Catalysed by 3-dehydroquinate synthase: aroB (LA56_293).
3. 3-Dehydroquinate <=> 3-Dehydroshikimate. 3-Dehydroquinate <=> 3-Dehydroshikimate + H2O (R03084, EC 4.2.1.10). Catalysed by 3-dehydroquinate dehydratase II: aroQ (LA56_39).
4. 3-Dehydroshikimate <=> Shikimate. Shikimate + NADP+ <=> 3-Dehydroshikimate + NADPH + H+ (R02413, EC 1.1.1.25). Catalysed by shikimate dehydrogenase: aroE (LA56_1417).
5. Shikimate <=> Shikimate 3-phosphate. ATP + Shikimate <=> ADP + Shikimate 3-phosphate (R02412, EC 2.7.1.71). Catalysed by shikimate kinase: aroK (LA56_292).
6. Shikimate 3-phosphate <=> 5-O-(1-Carboxyvinyl)-3-phosphoshikimate. Phosphoenolpyruvate + Shikimate 3-phosphate <=> Orthophosphate + 5-O-(1-Carboxyvinyl)-3-phosphoshikimate (R03460, EC 2.5.1.19). Catalysed by 3-phosphoshikimate 1-carboxyvinyltransferase: aroA (LA56_638).
7. 5-O-(1-Carboxyvinyl)-3-phosphoshikimate <=> Chorismate. 5-O-(1-Carboxyvinyl)-3-phosphoshikimate <=> Chorismate + Orthophosphate (R01714, EC 4.2.3.5). Catalysed by chorismate synthase: aroC (LA56_1742).

Tryptophan biosynthesis, chorismate => tryptophan (module M00023, complete in this genome):
1. Chorismate <=> Anthranilate. Chorismate + Ammonia <=> Anthranilate + Pyruvate + H2O (R00985, EC 4.1.3.27). Catalysed by anthranilate synthase component I: trpE (LA56_1362); anthranilate synthase component II: LA56_1361, LA56_382. Alternatively: Chorismate + L-Glutamine <=> Anthranilate + Pyruvate + L-Glutamate (R00986, EC 4.1.3.27). Catalysed by anthranilate synthase component I: trpE; anthranilate synthase component II: LA56_1361, LA56_382.
2. Anthranilate <=> N-(5-Phospho-D-ribosyl)anthranilate. N-(5-Phospho-D-ribosyl)anthranilate + Diphosphate <=> Anthranilate + 5-Phospho-alpha-D-ribose 1-diphosphate (R01073, EC 2.4.2.18). Catalysed by anthranilate phosphoribosyltransferase: trpD (LA56_1360).
3. N-(5-Phospho-D-ribosyl)anthranilate <=> 1-(2-Carboxyphenylamino)-1-deoxy-D-ribulose 5-phosphate (R03509, EC 5.3.1.24). Catalysed by indole-3-glycerol phosphate synthase / phosphoribosylanthranilate isomerase: LA56_1357.
4. 1-(2-Carboxyphenylamino)-1-deoxy-D-ribulose 5-phosphate <=> Indoleglycerol phosphate. 1-(2-Carboxyphenylamino)-1-deoxy-D-ribulose 5-phosphate <=> Indoleglycerol phosphate + CO2 + H2O (R03508, EC 4.1.1.48). Catalysed by indole-3-glycerol phosphate synthase / phosphoribosylanthranilate isomerase: LA56_1357.
5. Indoleglycerol phosphate <=> L-Tryptophan. L-Serine + Indoleglycerol phosphate <=> L-Tryptophan + D-Glyceraldehyde 3-phosphate + H2O (R02722, EC 4.2.1.20). Catalysed by tryptophan synthase alpha chain: trpA (LA56_1318); tryptophan synthase beta chain: trpB (LA56_1316).

Threonine biosynthesis, aspartate => homoserine => threonine (module M00018, complete in this genome):
1. L-Aspartate <=> 4-Phospho-L-aspartate. ATP + L-Aspartate <=> ADP + 4-Phospho-L-aspartate (R00480, EC 2.7.2.4). Catalysed by aspartate kinase: LA56_1251, LA56_1307; bifunctional aspartokinase / homoserine dehydrogenase 1: LA56_5.
2. 4-Phospho-L-aspartate <=> L-Aspartate 4-semialdehyde. L-Aspartate 4-semialdehyde + Orthophosphate + NADP+ <=> 4-Phospho-L-aspartate + NADPH + H+ (R02291, EC 1.2.1.11). Catalysed by aspartate-semialdehyde dehydrogenase: asd (LA56_4).
3. L-Aspartate 4-semialdehyde <=> L-Homoserine. L-Homoserine + NAD+ <=> L-Aspartate 4-semialdehyde + NADH + H+ (R01773, EC 1.1.1.3). Catalysed by bifunctional aspartokinase / homoserine dehydrogenase 1: LA56_5. Alternatively: L-Homoserine + NADP+ <=> L-Aspartate 4-semialdehyde + NADPH + H+ (R01775, EC 1.1.1.3). Catalysed by bifunctional aspartokinase / homoserine dehydrogenase 1: LA56_5.
4. L-Homoserine <=> O-Phospho-L-homoserine. ATP + L-Homoserine <=> ADP + O-Phospho-L-homoserine (R01771, EC 2.7.1.39). Catalysed by homoserine kinase: thrB (LA56_6).
5. O-Phospho-L-homoserine <=> L-Threonine. O-Phospho-L-homoserine + H2O <=> L-Threonine + Orthophosphate (R01466, EC 4.2.3.1). Catalysed by threonine synthase: thrC (LA56_614), thrC (LA56_7).

Leucine biosynthesis, 2-oxoisovalerate => 2-oxoisocaproate (module M00432, complete in this genome):
1. 3-Methyl-2-oxobutanoic acid + Acetyl-CoA <=> alpha-Isopropylmalate. alpha-Isopropylmalate + CoA <=> Acetyl-CoA + 3-Methyl-2-oxobutanoic acid + H2O (R01213, EC 2.3.3.13). Catalysed by 2-isopropylmalate synthase: LA56_1404.
2. alpha-Isopropylmalate <=> (2R,3S)-3-Isopropylmalate. alpha-Isopropylmalate <=> 2-Isopropylmaleate + H2O (R03968, EC 4.2.1.33). Catalysed by 3-isopropylmalate/(R)-2-methylmalate dehydratase large subunit: leuC (LA56_1403); 3-isopropylmalate/(R)-2-methylmalate dehydratase small subunit: leuD (LA56_1402). Then: (2R,3S)-3-Isopropylmalate <=> 2-Isopropylmaleate + H2O (R04001, EC 4.2.1.33). Catalysed by 3-isopropylmalate/(R)-2-methylmalate dehydratase large subunit: leuC; 3-isopropylmalate/(R)-2-methylmalate dehydratase small subunit: leuD.
3. (2R,3S)-3-Isopropylmalate => 4-Methyl-2-oxopentanoate. (2R,3S)-3-Isopropylmalate + NAD+ <=> (2S)-2-Isopropyl-3-oxosuccinate + NADH + H+ (R04426, EC 1.1.1.85). Catalysed by 3-isopropylmalate dehydrogenase: leuB (LA56_1401). Then: 4-Methyl-2-oxopentanoate + CO2 <=> (2S)-2-Isopropyl-3-oxosuccinate (R01652). Non-enzymatic.

dTDP-L-Rha biosynthesis, Glc-1P => dTDP-L-Rha (module M00793, complete in this genome):
1. D-Glucose 1-phosphate <=> dTDP-glucose. dTTP + D-Glucose 1-phosphate <=> Diphosphate + dTDP-glucose (R02328, EC 2.7.7.24). Catalysed by glucose-1-phosphate thymidylyltransferase: rfbA (LA56_939).
2. dTDP-glucose <=> dTDP-4-oxo-6-deoxy-D-glucose. dTDP-glucose <=> dTDP-4-oxo-6-deoxy-D-glucose + H2O (R06513, EC 4.2.1.46). Catalysed by dTDP-glucose 4,6-dehydratase: rfbB (LA56_936).
3. dTDP-4-oxo-6-deoxy-D-glucose <=> dTDP-4-dehydro-beta-L-rhamnose (R06514, EC 5.1.3.13). Catalysed by dTDP-4-dehydrorhamnose 3,5-epimerase: rfbC (LA56_938).
4. dTDP-4-dehydro-beta-L-rhamnose <=> dTDP-L-rhamnose. dTDP-L-rhamnose + NADP+ <=> dTDP-4-dehydro-beta-L-rhamnose + NADPH + H+ (R02777, EC 1.1.1.133). Catalysed by dTDP-4-dehydrorhamnose reductase: rfbD (LA56_937).

Cysteine biosynthesis, serine => cysteine (module M00021, complete in this genome):
1. L-Serine <=> O-Acetyl-L-serine. L-Serine + Acetyl-CoA <=> O-Acetyl-L-serine + CoA (R00586, EC 2.3.1.30). Catalysed by serine O-acetyltransferase: LA56_1572.
2. O-Acetyl-L-serine + Hydrogen sulfide <=> L-Cysteine. O-Acetyl-L-serine + Hydrogen sulfide <=> L-Cysteine + Acetate (R00897, EC 2.5.1.47). Catalysed by cysteine synthase: cysK (LA56_1574).

Heme biosynthesis, plants and bacteria, glutamate => heme (module M00121, partly present):
1. L-Glutamate <=> L-Glutamyl-tRNA(Glu). tRNA(Glu) + L-Glutamate + ATP <=> L-Glutamyl-tRNA(Glu) + Diphosphate + AMP (R05578, EC 6.1.1.17). Catalysed by glutamyl-tRNA synthetase: gltX (LA56_1569).
2. L-Glutamyl-tRNA(Glu) <=> (S)-4-Amino-5-oxopentanoate. L-Glutamyl-tRNA(Glu) + NADPH + H+ <=> (S)-4-Amino-5-oxopentanoate + tRNA(Glu) + NADP+ (R04109, EC 1.2.1.70). Catalysed by glutamyl-tRNA reductase: hemA (LA56_1111).
3. (S)-4-Amino-5-oxopentanoate <=> 5-Aminolevulinate. 5-Aminolevulinate <=> (S)-4-Amino-5-oxopentanoate (R02272, EC 5.4.3.8). Catalysed by glutamate-1-semialdehyde 2,1-aminomutase: hemL (LA56_361).
4. 5-Aminolevulinate <=> Porphobilinogen. 2 5-Aminolevulinate <=> Porphobilinogen + 2 H2O (R00036, EC 4.2.1.24). Catalysed by porphobilinogen synthase: LA56_30.
5. Porphobilinogen <=> Hydroxymethylbilane. 4 Porphobilinogen + H2O <=> Hydroxymethylbilane + 4 Ammonia (R00084, EC 2.5.1.61). Catalysed by hydroxymethylbilane synthase: hemC (LA56_1478).
6. Hydroxymethylbilane <=> Uroporphyrinogen III. Hydroxymethylbilane <=> Uroporphyrinogen III + H2O (R03165, EC 4.2.1.75). Catalysed by uroporphyrinogen-III synthase: LA56_865.
7. Uroporphyrinogen III <=> Coproporphyrinogen III. Uroporphyrinogen III <=> Coproporphyrinogen III + 4 CO2 (R03197, EC 4.1.1.37). Catalysed by uroporphyrinogen decarboxylase: hemE (LA56_1233).
8. Coproporphyrinogen III <=> Protoporphyrinogen IX. Coproporphyrinogen III + Oxygen <=> Protoporphyrinogen IX + 2 CO2 + 2 H2O (R03220, EC 1.3.3.3). Catalysed by coproporphyrinogen III oxidase: LA56_348.
9. Protoporphyrinogen IX => Protoporphyrin. Reaction R03222 or R09489 or R12605. No gene is listed for this step.
10. Protoporphyrin <=> Heme. Protoporphyrin + Fe2+ <=> Heme + 2 H+ (R00310, EC 4.98.1.1). Catalysed by protoporphyrin/coproporphyrin ferrochelatase: hemH (LA56_304).

Riboflavin biosynthesis, plants and bacteria, GTP => riboflavin/FMN/FAD (module M00125, partly present):
1. GTP <=> 2,5-Diamino-6-(5-phospho-D-ribosylamino)pyrimidin-4(3H)-one. GTP + 4 H2O <=> Formate + 2,5-Diamino-6-(5-phospho-D-ribosylamino)pyrimidin-4(3H)-one + 2 Orthophosphate (R00425, EC 3.5.4.25). Catalysed by 3,4-dihydroxy 2-butanone 4-phosphate synthase / GTP cyclohydrolase II: ribB (LA56_1454).
2. 2,5-Diamino-6-(5-phospho-D-ribosylamino)pyrimidin-4(3H)-one <=> 5-Amino-6-(5'-phosphoribosylamino)uracil. 2,5-Diamino-6-(5-phospho-D-ribosylamino)pyrimidin-4(3H)-one + H2O <=> 5-Amino-6-(5'-phosphoribosylamino)uracil + Ammonia (R03459, EC 3.5.4.26). Catalysed by diaminohydroxyphosphoribosylaminopyrimidine deaminase / 5-amino-6-(5-phosphoribosylamino)uracil reductase: ribD (LA56_1456).
3. 5-Amino-6-(5'-phosphoribosylamino)uracil <=> 5-Amino-6-(5'-phospho-D-ribitylamino)uracil. 5-Amino-6-(5'-phospho-D-ribitylamino)uracil + NADP+ <=> 5-Amino-6-(5'-phosphoribosylamino)uracil + NADPH + H+ (R03458, EC 1.1.1.193). Catalysed by diaminohydroxyphosphoribosylaminopyrimidine deaminase / 5-amino-6-(5-phosphoribosylamino)uracil reductase: ribD.
4. 5-Amino-6-(5'-phospho-D-ribitylamino)uracil <=> 5-Amino-6-(1-D-ribitylamino)uracil. Reaction R07280. No gene is listed for this step.
5. New starting compound: D-Ribulose 5-phosphate <=> L-3,4-Dihydroxybutan-2-one 4-phosphate. D-Ribulose 5-phosphate <=> L-3,4-Dihydroxybutan-2-one 4-phosphate + Formate (R07281, EC 4.1.99.12). Catalysed by 3,4-dihydroxy 2-butanone 4-phosphate synthase / GTP cyclohydrolase II: ribB.
6. 5-Amino-6-(1-D-ribitylamino)uracil + L-3,4-Dihydroxybutan-2-one 4-phosphate <=> 6,7-Dimethyl-8-(D-ribityl)lumazine. 5-Amino-6-(1-D-ribitylamino)uracil + L-3,4-Dihydroxybutan-2-one 4-phosphate <=> 6,7-Dimethyl-8-(D-ribityl)lumazine + 2 H2O + Orthophosphate (R04457, EC 2.5.1.78). Catalysed by 6,7-dimethyl-8-ribityllumazine synthase: ribH (LA56_1453).
7. 6,7-Dimethyl-8-(D-ribityl)lumazine <=> Riboflavin. 2 6,7-Dimethyl-8-(D-ribityl)lumazine <=> Riboflavin + 5-Amino-6-(1-D-ribitylamino)uracil (R00066, EC 2.5.1.9). Catalysed by riboflavin synthase: ribE (LA56_1455).
8. Riboflavin <=> FMN. ATP + Riboflavin <=> ADP + FMN (R00549, EC 2.7.1.26). Catalysed by riboflavin kinase / FMN adenylyltransferase: ribF (LA56_1782).
9. FMN <=> FAD. ATP + FMN <=> Diphosphate + FAD (R00161, EC 2.7.7.2). Catalysed by riboflavin kinase / FMN adenylyltransferase: ribF.

Ubiquinone biosynthesis, prokaryotes, chorismate (+ polyprenyl-PP) => ubiquinol (module M00117, partly present):
1. Chorismate <=> 4-Hydroxybenzoate. 4-Hydroxybenzoate + Pyruvate <=> Chorismate (R01302, EC 4.1.3.40). Catalysed by chorismate lyase: LA56_1725.
2. 4-Hydroxybenzoate + all-trans-Polyprenyl diphosphate <=> 4-Hydroxy-3-polyprenylbenzoate. all-trans-Polyprenyl diphosphate + 4-Hydroxybenzoate <=> 4-Hydroxy-3-polyprenylbenzoate + Diphosphate (R05000, EC 2.5.1.39). Catalysed by 4-hydroxybenzoate polyprenyltransferase: ubiA (LA56_1724).
3. 4-Hydroxy-3-polyprenylbenzoate <=> 2-Polyprenylphenol. Reaction R04985. No gene is listed for this step.
4. 2-Polyprenylphenol <=> 2-Polyprenyl-6-hydroxyphenol. 2-Polyprenylphenol + NADPH + H+ + Oxygen <=> 2-Polyprenyl-6-hydroxyphenol + NADP+ + H2O (R08768, EC 1.14.13.240). Catalysed by 2-polyprenylphenol 6-hydroxylase: LA56_714.
5. 2-Polyprenyl-6-hydroxyphenol <=> 2-Polyprenyl-6-methoxyphenol. 2-Polyprenyl-6-hydroxyphenol + S-Adenosyl-L-methionine <=> 2-Polyprenyl-6-methoxyphenol + S-Adenosyl-L-homocysteine (R08769, EC 2.1.1.222). Catalysed by 2-polyprenyl-6-hydroxyphenyl methylase / 3-demethylubiquinone-9 3-methyltransferase: ubiG (LA56_1672).
6. 2-Polyprenyl-6-methoxyphenol <=> 2-Methoxy-6-all-trans-polyprenyl-1,4-benzoquinol. 2-Polyprenyl-6-methoxyphenol + Oxygen <=> 2-Methoxy-6-all-trans-polyprenyl-1,4-benzoquinol + H2O (R12658, EC 1.14.13.-). Catalysed by 2-octaprenyl-6-methoxyphenol hydroxylase: LA56_715.
7. 2-Methoxy-6-all-trans-polyprenyl-1,4-benzoquinol <=> 5-Methoxy-2-methyl-3-(all-trans-polyprenyl)benzene-1,4-diol. S-Adenosyl-L-methionine + 2-Methoxy-6-all-trans-polyprenyl-1,4-benzoquinol <=> S-Adenosyl-L-homocysteine + 5-Methoxy-2-methyl-3-(all-trans-polyprenyl)benzene-1,4-diol (R09737, EC 2.1.1.201). Catalysed by demethylmenaquinone methyltransferase / 2-methoxy-6-polyprenyl-1,4-benzoquinol methylase: LA56_1795.
8. 5-Methoxy-2-methyl-3-(all-trans-polyprenyl)benzene-1,4-diol <=> 3-Demethylubiquinol. 5-Methoxy-2-methyl-3-(all-trans-polyprenyl)benzene-1,4-diol + Reduced acceptor + Oxygen <=> 3-Demethylubiquinol + Acceptor + H2O (R12067, EC 1.14.99.60). Catalysed by 3-demethoxyubiquinol 3-hydroxylase: LA56_542.
9. 3-Demethylubiquinol <=> Ubiquinol. S-Adenosyl-L-methionine + 3-Demethylubiquinol <=> S-Adenosyl-L-homocysteine + Ubiquinol (R12657, EC 2.1.1.64). Catalysed by 2-polyprenyl-6-hydroxyphenyl methylase / 3-demethylubiquinone-9 3-methyltransferase: ubiG.

C5 isoprenoid biosynthesis, non-mevalonate pathway (module M00096, partly present):
1. D-Glyceraldehyde 3-phosphate + Pyruvate <=> 1-Deoxy-D-xylulose 5-phosphate. Pyruvate + D-Glyceraldehyde 3-phosphate <=> 1-Deoxy-D-xylulose 5-phosphate + CO2 (R05636, EC 2.2.1.7). Catalysed by 1-deoxy-D-xylulose-5-phosphate synthase: dxs (LA56_453).
2. 1-Deoxy-D-xylulose 5-phosphate <=> 2-C-Methyl-D-erythritol 4-phosphate. 2-C-Methyl-D-erythritol 4-phosphate + NADP+ <=> 1-Deoxy-D-xylulose 5-phosphate + NADPH + H+ (R05688, EC 1.1.1.267). Catalysed by 1-deoxy-D-xylulose-5-phosphate reductoisomerase: dxr (LA56_997).
3. 2-C-Methyl-D-erythritol 4-phosphate <=> 4-(Cytidine 5'-diphospho)-2-C-methyl-D-erythritol. 2-C-Methyl-D-erythritol 4-phosphate + CTP <=> 4-(Cytidine 5'-diphospho)-2-C-methyl-D-erythritol + Diphosphate (R05633, EC 2.7.7.60). Catalysed by 2-C-methyl-D-erythritol 4-phosphate cytidylyltransferase: ispD (LA56_99).
4. 4-(Cytidine 5'-diphospho)-2-C-methyl-D-erythritol <=> 2-Phospho-4-(cytidine 5'-diphospho)-2-C-methyl-D-erythritol. 4-(Cytidine 5'-diphospho)-2-C-methyl-D-erythritol + ATP <=> 2-Phospho-4-(cytidine 5'-diphospho)-2-C-methyl-D-erythritol + ADP (R05634, EC 2.7.1.148). Catalysed by 4-diphosphocytidyl-2-C-methyl-D-erythritol kinase: ispE (LA56_1493).
5. 2-Phospho-4-(cytidine 5'-diphospho)-2-C-methyl-D-erythritol <=> 2-C-Methyl-D-erythritol 2,4-cyclodiphosphate. 2-Phospho-4-(cytidine 5'-diphospho)-2-C-methyl-D-erythritol <=> 2-C-Methyl-D-erythritol 2,4-cyclodiphosphate + CMP (R05637, EC 4.6.1.12). Catalysed by 2-C-methyl-D-erythritol 2,4-cyclodiphosphate synthase: ispF (LA56_657).
6. 2-C-Methyl-D-erythritol 2,4-cyclodiphosphate <=> 1-Hydroxy-2-methyl-2-butenyl 4-diphosphate. 2-C-Methyl-D-erythritol 2,4-cyclodiphosphate + 2 Reduced ferredoxin <=> 1-Hydroxy-2-methyl-2-butenyl 4-diphosphate + H2O + 2 Oxidized ferredoxin (R08689, EC 1.17.7.1). Catalysed by (E)-4-hydroxy-3-methylbut-2-enyl-diphosphate synthase: ispG (LA56_262). Alternatively: 1-Hydroxy-2-methyl-2-butenyl 4-diphosphate + H2O + Oxidized flavodoxin <=> 2-C-Methyl-D-erythritol 2,4-cyclodiphosphate + Reduced flavodoxin (R10859, EC 1.17.7.3). Catalysed by (E)-4-hydroxy-3-methylbut-2-enyl-diphosphate synthase: ispG.
7. 1-Hydroxy-2-methyl-2-butenyl 4-diphosphate <=> Isopentenyl diphosphate. 1-Hydroxy-2-methyl-2-butenyl 4-diphosphate + 2 Reduced ferredoxin + 2 H+ <=> Isopentenyl diphosphate + 2 Oxidized ferredoxin + H2O (R05884, EC 1.17.7.4). Catalysed by 4-hydroxy-3-methylbut-2-en-1-yl diphosphate reductase: ispH (LA56_1701).
8. Isopentenyl diphosphate <=> Dimethylallyl diphosphate. Reaction R01123. No gene is listed for this step.

Lysine biosynthesis, DAP aminotransferase pathway, aspartate => lysine (module M00527, partly present):
1. L-Aspartate <=> 4-Phospho-L-aspartate. Reaction R00480 (LA56_1251, LA56_1307, LA56_5), as in step 1 of module M00018.
2. 4-Phospho-L-aspartate <=> L-Aspartate 4-semialdehyde. Reaction R02291 (asd), as in step 2 of module M00018.
3. L-Aspartate 4-semialdehyde <=> (2S,4S)-4-Hydroxy-2,3,4,5-tetrahydrodipicolinate. L-Aspartate 4-semialdehyde + Pyruvate <=> (2S,4S)-4-Hydroxy-2,3,4,5-tetrahydrodipicolinate + H2O (R10147, EC 4.3.3.7). Catalysed by 4-hydroxy-tetrahydrodipicolinate synthase: dapA (LA56_1305).
4. (2S,4S)-4-Hydroxy-2,3,4,5-tetrahydrodipicolinate <=> 2,3,4,5-Tetrahydrodipicolinate. 2,3,4,5-Tetrahydrodipicolinate + NAD+ + H2O <=> (2S,4S)-4-Hydroxy-2,3,4,5-tetrahydrodipicolinate + NADH + H+ (R04198, EC 1.17.1.8). Catalysed by 4-hydroxy-tetrahydrodipicolinate reductase: LA56_1306. Alternatively: 2,3,4,5-Tetrahydrodipicolinate + NADP+ + H2O <=> (2S,4S)-4-Hydroxy-2,3,4,5-tetrahydrodipicolinate + NADPH + H+ (R04199, EC 1.17.1.8). Catalysed by 4-hydroxy-tetrahydrodipicolinate reductase: LA56_1306.
5. 2,3,4,5-Tetrahydrodipicolinate <=> LL-2,6-Diaminoheptanedioate. Reaction R07613. No gene is listed for this step.
6. LL-2,6-Diaminoheptanedioate <=> meso-2,6-Diaminoheptanedioate. Reaction R02735. No gene is listed for this step.
7. meso-2,6-Diaminoheptanedioate <=> L-Lysine. meso-2,6-Diaminoheptanedioate <=> L-Lysine + CO2 (R00451, EC 4.1.1.20). Catalysed by diaminopimelate decarboxylase: lysA (LA56_1071), LA56_1303.

Pantothenate biosynthesis, valine/L-aspartate => pantothenate (module M00119, partly present):
1. L-Valine <=> 3-Methyl-2-oxobutanoic acid. Reaction R01214 (ilvE), as in step 5 of module M00019.
2. 3-Methyl-2-oxobutanoic acid <=> 2-Dehydropantoate. 5,10-Methylenetetrahydrofolate + 3-Methyl-2-oxobutanoic acid + H2O <=> Tetrahydrofolate + 2-Dehydropantoate (R01226, EC 2.1.2.11). Catalysed by 3-methyl-2-oxobutanoate hydroxymethyltransferase: panB (LA56_832).
3. 2-Dehydropantoate <=> (R)-Pantoate. (R)-Pantoate + NADP+ <=> 2-Dehydropantoate + NADPH + H+ (R02472, EC 1.1.1.169). Catalysed by 2-dehydropantoate 2-reductase: LA56_831.
4. New starting compound: L-Aspartate <=> beta-Alanine. L-Aspartate <=> beta-Alanine + CO2 (R00489, EC 4.1.1.11, 4.1.1.15). Catalysed by aspartate 1-decarboxylase: panD (LA56_834); glutamate decarboxylase: LA56_1276.
5. (R)-Pantoate + beta-Alanine <=> Pantothenate. ATP + (R)-Pantoate + beta-Alanine <=> AMP + Diphosphate + Pantothenate (R02473, EC 6.3.2.1). Catalysed by pantoate--beta-alanine ligase: panC (LA56_833).

Ornithine-ammonia cycle (module M00978, partly present):
1. Ammonia <=> L-Glutamine. ATP + L-Glutamate + Ammonia <=> ADP + Orthophosphate + L-Glutamine (R00253, EC 6.3.1.2). Catalysed by glutamine synthetase: gLN1 (LA56_1518).
2. L-Glutamine <=> Carbamoyl phosphate. 2 ATP + L-Glutamine + HCO3- + H2O <=> 2 ADP + Orthophosphate + L-Glutamate + Carbamoyl phosphate (R00575, EC 6.3.5.5). Catalysed by carbamoyl-phosphate synthase large subunit: carB (LA56_1378); carbamoyl-phosphate synthase small subunit: carA (LA56_1379).
3. Carbamoyl phosphate <=> L-Citrulline. Carbamoyl phosphate + L-Ornithine <=> Orthophosphate + L-Citrulline (R01398, EC 2.1.3.3). Catalysed by ornithine carbamoyltransferase: argF (LA56_1616).
4. L-Citrulline <=> N-(L-Arginino)succinate. ATP + L-Citrulline + L-Aspartate <=> AMP + Diphosphate + N-(L-Arginino)succinate (R01954, EC 6.3.4.5). Catalysed by argininosuccinate synthase: argG (LA56_1623).
5. N-(L-Arginino)succinate <=> L-Arginine. N-(L-Arginino)succinate <=> Fumarate + L-Arginine (R01086, EC 4.3.2.1). Catalysed by argininosuccinate lyase: argH (LA56_1622).
6. L-Arginine <=> CO2 + Ammonia. Reaction R13308. No gene is listed for this step.

Glyoxylate cycle (module M00012, partly present):
1. Acetyl-CoA + Oxaloacetate <=> Citrate. Citrate + CoA <=> Acetyl-CoA + H2O + Oxaloacetate (R00351, EC 2.3.3.1). Catalysed by citrate synthase: gltA (LA56_1208).
2. Citrate <=> cis-Aconitate. Citrate <=> cis-Aconitate + H2O (R01325, EC 4.2.1.3). Catalysed by aconitate hydratase: acnA (LA56_1190).
3. cis-Aconitate <=> Isocitrate. Isocitrate <=> cis-Aconitate + H2O (R01900, EC 4.2.1.3). Catalysed by aconitate hydratase: acnA.
4. Isocitrate <=> Glyoxylate. Reaction R00479. No gene is listed for this step.
5. Acetyl-CoA + Glyoxylate => (S)-Malate. Reaction R00472 or R00473 then R10612. No gene is listed for this step.
6. (S)-Malate <=> Oxaloacetate. (S)-Malate + NAD+ <=> Oxaloacetate + NADH + H+ (R00342, EC 1.1.1.37). Catalysed by malate dehydrogenase: mdh (LA56_545).

Phenylalanine biosynthesis, chorismate => phenylpyruvate => phenylalanine (module M00024, partly present):
1. Chorismate <=> Prephenate (R01715, EC 5.4.99.5). Catalysed by chorismate mutase: LA56_1390; chorismate mutase: aroH (LA56_1702).
2. Prephenate <=> Phenylpyruvate. Prephenate <=> Phenylpyruvate + H2O + CO2 (R01373, EC 4.2.1.51, 4.2.1.91). Catalysed by cyclohexadienyl dehydratase: LA56_1538; prephenate dehydratase: pheA (LA56_181).
3. Phenylpyruvate <=> L-Phenylalanine. L-Phenylalanine + 2-Oxoglutarate <=> Phenylpyruvate + L-Glutamate (R00694, EC 2.6.1.1, 2.6.1.9). Catalysed by aspartate aminotransferase: LA56_1302, LA56_1751, LA56_282; histidinol-phosphate aminotransferase: hisC.

Trehalose biosynthesis, D-glucose-1P => trehalose (module M00565, partly present):
1. D-Glucose 1-phosphate <=> ADP-glucose. ATP + D-Glucose 1-phosphate <=> Diphosphate + ADP-glucose (R00948, EC 2.7.7.27). Catalysed by glucose-1-phosphate adenylyltransferase: glgC (LA56_1861).
2. ADP-glucose <=> Amylose. ADP-glucose + Amylose <=> ADP + Amylose (R02421, EC 2.4.1.21). Catalysed by starch synthase: glgA (LA56_1862).
3. Amylose <=> Starch (R02110, EC 2.4.1.18). Catalysed by 1,4-alpha-glucan branching enzyme: glgB (LA56_1859).
4. Starch <=> Maltodextrin. Reaction R11261. No gene is listed for this step.
5. Maltodextrin <=> 1-alpha-D-[(1->4)-alpha-D-Glucosyl](n-1)-alpha-D-glucopyranoside. Reaction R01824. No gene is listed for this step.
6. 1-alpha-D-[(1->4)-alpha-D-Glucosyl](n-1)-alpha-D-glucopyranoside <=> alpha,alpha-Trehalose. Reaction R11256. No gene is listed for this step.

C10-C20 isoprenoid biosynthesis, bacteria (module M00364, partly present):
1. Dimethylallyl diphosphate + Isopentenyl diphosphate <=> Geranyl diphosphate. Dimethylallyl diphosphate + Isopentenyl diphosphate <=> Diphosphate + Geranyl diphosphate (R01658, EC 2.5.1.1). Catalysed by farnesyl diphosphate synthase: LA56_986.
2. Geranyl diphosphate + Isopentenyl diphosphate <=> trans,trans-Farnesyl diphosphate. Geranyl diphosphate + Isopentenyl diphosphate <=> Diphosphate + trans,trans-Farnesyl diphosphate (R02003, EC 2.5.1.10). Catalysed by farnesyl diphosphate synthase: LA56_986.
3. trans,trans-Farnesyl diphosphate + Isopentenyl diphosphate <=> Geranylgeranyl diphosphate. Reaction R02061. No gene is listed for this step.

Further reactions:
* 3-Oxo-OPC8-CoA <=> OPC6-CoA. OPC6-CoA + Acetyl-CoA <=> CoA + 3-Oxo-OPC8-CoA (R07891, EC 2.3.1.16). Catalysed by acetyl-CoA acyltransferase: LA56_954.
* 3-Oxo-OPC6-CoA <=> OPC4-CoA. OPC4-CoA + Acetyl-CoA <=> CoA + 3-Oxo-OPC6-CoA (R07895, EC 2.3.1.16). Catalysed by acetyl-CoA acyltransferase: LA56_954.
* 3-Oxo-OPC4-CoA <=> (+)-7-Isojasmonic acid CoA. (+)-7-Isojasmonic acid CoA + Acetyl-CoA <=> CoA + 3-Oxo-OPC4-CoA (R07899, EC 2.3.1.16). Catalysed by acetyl-CoA acyltransferase: LA56_954.
* Acetyl-CoA <=> Acetoacetyl-CoA. 2 Acetyl-CoA <=> CoA + Acetoacetyl-CoA (R00238, EC 2.3.1.16). Catalysed by acetyl-CoA acyltransferase: LA56_954.
* 2-Phosphoglycolate <=> Glycolate. 2-Phosphoglycolate + H2O <=> Glycolate + Orthophosphate (R01334, EC 3.1.3.18). Catalysed by phosphoglycolate phosphatase: LA56_58.
* Hydrogen peroxide <=> Oxygen. 2 Hydrogen peroxide <=> Oxygen + 2 H2O (R00009, EC 1.11.1.6). Catalysed by catalase: LA56_523.
* Glycine <=> L-Serine. 5,10-Methylenetetrahydrofolate + Glycine + H2O <=> Tetrahydrofolate + L-Serine (R00945, EC 2.1.2.1). Catalysed by glycine hydroxymethyltransferase: LA56_734.
* Glycine <=> Ammonia. Glycine + Tetrahydrofolate + NAD+ <=> 5,10-Methylenetetrahydrofolate + Ammonia + CO2 + NADH + H+ (R01221, EC 1.4.1.27). Catalysed by glycine cleavage system P protein (glycine dehydrogenase) subunit 1: LA56_1849; glycine cleavage system P protein (glycine dehydrogenase) subunit 2: LA56_1850; dihydrolipoyl dehydrogenase: lpdA (LA56_1003); glycine cleavage system T protein (aminomethyltransferase): gcvT (LA56_1847); glycine cleavage system H protein: gcvH (LA56_1848), gcvH (LA56_197).
* Demethylmenaquinol <=> Menaquinol. Demethylmenaquinol + S-Adenosyl-L-methionine <=> Menaquinol + S-Adenosyl-L-homocysteine (R09736, EC 2.1.1.163). Catalysed by demethylmenaquinone methyltransferase / 2-methoxy-6-polyprenyl-1,4-benzoquinol methylase: LA56_1795.
